Amino acids and related molecules in an organism or community that the file does not name
Subsystem of SRR9275076.asm1 (Gibbons-Lab/2021_microbiome_course_data), a genome-scale metabolic model of an organism or community that the file does not name. It holds 13 reactions and 9 genes.
The model file names no subsystems; reactions are grouped by the subsystem or pathway that their identifiers have in BiGG, VMH, KEGG or MetaCyc, so a group may be only a fragment of its pathway.

1. Acetylornithine deacetylase, EC 3.5.1.14, 3.5.1.16
   N2-Acetyl-L-ornithine + H2O -> Acetate + L Ornithine  (cytosol)
   Genes: k141_37_273

2. Ornithine carbamoyltransferase, EC 2.1.3.3
   Carbamoyl phosphate + L Ornithine <-> L-Citrulline + H+ + Phosphate  (cytosol)
   Genes: k141_25_198

3. Ornithine transacetylase, EC 2.3.1.35
   N2-Acetyl-L-ornithine + L-Glutamate <-> N-Acetyl-L-glutamate + L Ornithine  (cytosol)
   Genes: k141_25_201

4. Dihydroxy acid dehydratase  2 3 dihydroxy 3 methylpentanoate
   (R)-2,3-Dihydroxy-3-methylpentanoate -> R 2 Oxo 3 methylpentanoate + H2O  (cytosol)
   Genes: k141_11_88

5. Isoleucine dehydrogenase, EC 1.4.1.20, 1.4.1.9
   H2O + L-Isoleucine + NAD+ <-> R 2 Oxo 3 methylpentanoate + H+ + NADH + Ammonium  (cytosol)

6. Imidazole glycerol 3 phosphate synthase, EC 2.4.2.-, 4.1.3.-
   L-Glutamine + 5-[(5-phospho-1-deoxyribulos-1-ylamino)methylideneamino]-1-(5-phosphoribosyl)imidazole-4-carboxamide -> 5-Amino-1-(5-Phospho-D-ribosyl)imidazole-4-carboxamide + D-erythro-1-(Imidazol-4-yl)glycerol 3-phosphate + L-Glutamate + H+  (cytosol)
   Genes: k141_22_137 or (k141_22_137 and k141_27_164)

7. Imidazoleglycerol phosphate dehydratase, EC 4.2.1.19
   D-erythro-1-(Imidazol-4-yl)glycerol 3-phosphate -> H2O + 3-(Imidazol-4-yl)-2-oxopropyl phosphate  (cytosol)
   Genes: k141_27_166

8. L methionine R oxide reductase  trdrd
   L methionine R oxide + Reduced thioredoxin -> H2O + L-Methionine + Oxidized thioredoxin  (cytosol)

9. L methionine S oxide reductase  trdrd, EC 1.8.4.13, 1.8.4.14
   L Methionine S oxide + Reduced thioredoxin -> H2O + L-Methionine + Oxidized thioredoxin  (cytosol)

10. Phosphoribosyl AMP cyclohydrolase, EC 3.5.4.19
   H2O + 1-(5-Phosphoribosyl)-AMP -> 1-(5-Phosphoribosyl)-5-[(5-phosphoribosylamino)methylideneamino]imidazole-4-carboxamide  (cytosol)
   Genes: k141_22_138

11. Sulfinoalanine decarboxylase, EC 4.1.1.15, 4.1.1.29
   L-Cysteate + H+ -> CO2 + Taurine  (cytosol)

12. O succinylhomoserine lyase  methanethiol, EC 4.2.99.9
   Methanethiol + O-Succinyl-L-homoserine -> H+ + L-Methionine + Succinate  (cytosol)
   Genes: k141_37_540

13. Tryptophanase  L cysteine, EC 4.4.1.1, 4.4.1.28, 4.4.1.8
   L-Cysteine + H2O -> Hydrogen sulfide + Ammonium + Pyruvate  (cytosol)
   Genes: k141_37_540